Pathway: Vitamin B6 metabolism - Vibrio sp. VB16
KEGG pathway viv00750
Organism: Vibrio sp. VB16 (Prokaryotes > Bacteria > other Gammaproteobacteria > Vibrio)
The steps and any description are KEGG's general ones. This genome's genes are matched to them by orthology.
Only part of this genome's gene assignments is listed here.
Class: Metabolism > Metabolism of cofactors and vitamins

[Pyridoxal phosphate biosynthesis, erythrose-4P => pyridoxal-P (module M00124, partly present)]
1) D-Erythrose 4-phosphate <=> 4-Phospho-D-erythronate. D-Erythrose 4-phosphate + NAD+ + H2O <=> 4-Phospho-D-erythronate + NADH + H+ (R01825, EC 1.2.1.72). Catalysed by D-erythrose 4-phosphate dehydrogenase: epd (IUZ65_002100).
2) 4-Phospho-D-erythronate <=> 2-Oxo-3-hydroxy-4-phosphobutanoate. Reaction R04210.
3) 2-Oxo-3-hydroxy-4-phosphobutanoate <=> O-Phospho-4-hydroxy-L-threonine. O-Phospho-4-hydroxy-L-threonine + 2-Oxoglutarate <=> 2-Oxo-3-hydroxy-4-phosphobutanoate + L-Glutamate (R05085, EC 2.6.1.52). Catalysed by phosphoserine aminotransferase: serC (IUZ65_007645).
4) O-Phospho-4-hydroxy-L-threonine => 2-Amino-3-oxo-4-phosphonooxybutyrate. O-Phospho-4-hydroxy-L-threonine + NAD+ <=> 2-Amino-3-oxo-4-phosphonooxybutyrate + NADH + H+ (R05681, EC 1.1.1.262). Catalysed by 4-hydroxythreonine-4-phosphate dehydrogenase: pdxA (IUZ65_001775).
5) 2-Amino-3-oxo-4-phosphonooxybutyrate => 3-Amino-2-oxopropyl phosphate. 2-Amino-3-oxo-4-phosphonooxybutyrate <=> 3-Amino-2-oxopropyl phosphate + CO2 (R07406, EC 1.1.1.262). Catalysed by 4-hydroxythreonine-4-phosphate dehydrogenase: pdxA.
6) 3-Amino-2-oxopropyl phosphate => Pyridoxine phosphate. Reaction R05838.
7) Pyridoxine phosphate => Pyridoxal phosphate. Reaction R00278.
